inosine-5'-phosphate biosynthesis I in Amedibacillus dolichus DSM 3991
Subsystem of Generated by homology with MetaCyc database (JunGeng/Microbiota-D3), a genome-scale metabolic model of Amedibacillus dolichus DSM 3991. It holds 3 reactions and 2 genes.

1. inosine monophosphate cyclohydrolase;IMP cyclohydrolase (IMPCYCLOHYDROLASE-RXN), EC 3.5.4.10
   IMP + H2O ⇌ 5-formamido-1-(5-phospho-D-ribosyl)-imidazole-4-carboxamide  (system)
   Genes: purH

2. phosphoribosylaminoimidazolecarboxamide formyltransferase;AICAR transformylase;aminoimidazole carboxamide ribonucleotide formyltransferase (AICARTRANSFORM-RXN), EC 2.1.2.3
   5-amino-1-(5-phospho-D-ribosyl)imidazole-4-carboxamide + FORMYL-THF-GLU-N ⇌ 5-formamido-1-(5-phospho-D-ribosyl)-imidazole-4-carboxamide + H4PteGlun  (system)
   Genes: purH

3. N5-carboxyaminoimidazole ribonucleotide mutase (RXN0-743), EC 5.4.99.18
   N5-carboxyaminoimidazole ribonucleotide → 5-amino-1-(5-phospho-D-ribosyl)imidazole-4-carboxylate  (system)
   Genes: purE
   Evidence: PMID 8117684

Genes: purH, purE